One subsystem of ecoli (jotech/gapseq), a genome-scale metabolic model of an organism or community that the file does not name: 3 reactions and 2 genes.

reaction | equation | compartment | EC | gene rule | PMID
Uroporphyrinogen-III carboxy-lyase | 4 H+ + UroporphyrinogenIII → 4 CO2 + CoproporphyrinogenIII | cytosol | 4.1.1.37 | NP_418425.1 | -
coproporphyrinogen-III:S-adenosyl-L-methionine oxidoreductase(decarboxylating) | 2 S-Adenosyl-L-methionine + CoproporphyrinogenIII → 2 CO2 + 2 L-Methionine + ProtoporphyrinogenIX + 2 5'-Deoxyadenosine | cytosol | 1.3.98.3 | NP_418303.2 | -
Uroporphyrinogen I carboxy-lyase | 4 H+ + UroporphyrinogenI → 4 CO2 + CoproporphyrinogenI | cytosol | 4.1.1.37 | NP_418425.1 | -

Subsystem: 3,8-divinyl-chlorophyllide a biosynthesis II (anaerobic)